Cardiolipin Biosynthesis CL(18:1(11Z)/20:3(5Z,8Z,11Z)/20:4(5Z,8Z,11Z,14Z)/20:5(5Z,8Z,11Z,14Z,17Z)) (SMP0085228, PW086246)

Organism: Caenorhabditis elegans
Category: Metabolite Pathway / Metabolic

Reactions and transport:
1. NADH + Dihydroxyacetone phosphate + Hydrogen Ion => NAD + Glycerol 3-phosphate; catalysed by Glycerol-3-phosphate dehydrogenase [NAD(+)], cytoplasmic (gpdh-2)
2. Glycerol 3-phosphate + cis-Vaccenoyl-CoA => Coenzyme A + LPA(18:1(11Z)/0:0); catalysed by Probable glycerol-3-phosphate acyltransferase, mitochondrial (acl-6)
3. Meadoyl-CoA + LPA(18:1(11Z)/0:0) => Coenzyme A + PA(18:1(11Z)/20:3(5Z,8Z,11Z)); catalysed by Putative 1-acyl-sn-glycerol-3-phosphate acyltransferase acl-1 (acl-1)
4. Transport: PA(18:1(11Z)/20:3(5Z,8Z,11Z)) [Mitochondrial Outer Membrane] => PA(18:1(11Z)/20:3(5Z,8Z,11Z)) [Mitochondrial Inner Membrane]
5. Cytidine triphosphate + PA(18:1(11Z)/20:3(5Z,8Z,11Z)) => CDP-DG(18:1(11Z)/20:3(5Z,8Z,11Z)) + Pyrophosphate; catalysed by Phosphatidate cytidylyltransferase (cdgs-1); EC 2.7.7.41
6. CDP-DG(18:1(11Z)/20:3(5Z,8Z,11Z)) + Glycerol 3-phosphate => Cytidine monophosphate + PGP(18:1(11Z)/20:3(5Z,8Z,11Z)); catalysed by CDP-diacylglycerol--glycerol-3-phosphate 3-phosphatidyltransferase (pgs-1); EC 2.7.8.5
7. Water + PGP(18:1(11Z)/20:3(5Z,8Z,11Z)) => PG(18:1(11Z)/20:3(5Z,8Z,11Z)) + Phosphate; catalysed by Uncharacterized protein (F13D11.3)
8. PG(18:1(11Z)/20:3(5Z,8Z,11Z)) + CDP-DG(20:4(5Z,8Z,11Z,14Z)/20:5(5Z,8Z,11Z,14Z,17Z)) => Cytidine monophosphate + CL(18:1(11Z)/20:3(5Z,8Z,11Z)/20:4(5Z,8Z,11Z,14Z)/20:5(5Z,8Z,11Z,14Z,17Z)); catalysed by Probable cardiolipin synthase (CMP-forming) (crls-1)

Linked pathways:
Glycolysis via Dihydroxyacetone phosphate

Proteins:
Probable glycerol-3-phosphate dehydrogenase 2 (gpdh-2, P34517); Probable cardiolipin synthase (CMP-forming) (crls-1, O01916); Uncharacterized protein (F13D11.3, Q19388); CDP-diacylglycerol--glycerol-3-phosphate 3-phosphatidyltransferase (pgs-1, Q9BL79); Phosphatidate cytidylyltransferase (cdgs-1, P53439); Putative 1-acyl-sn-glycerol-3-phosphate acyltransferase acl-1 (acl-1, Q93841); Probable glycerol-3-phosphate acyltransferase, mitochondrial (acl-6, Q22949)

Metabolites:
CDP-DG(18:1(11Z)/20:3(5Z,8Z,11Z)); CDP-DG(20:4(5Z,8Z,11Z,14Z)/20:5(5Z,8Z,11Z,14Z,17Z)); CL(18:1(11Z)/20:3(5Z,8Z,11Z)/20:4(5Z,8Z,11Z,14Z)/20:5(5Z,8Z,11Z,14Z,17Z)); Coenzyme A; Cytidine monophosphate; Cytidine triphosphate; Dihydroxyacetone phosphate; Glycerol 3-phosphate; Hydrogen Ion; LPA(18:1(11Z)/0:0); Meadoyl-CoA; NAD; NADH; PA(18:1(11Z)/20:3(5Z,8Z,11Z)); PG(18:1(11Z)/20:3(5Z,8Z,11Z)); PGP(18:1(11Z)/20:3(5Z,8Z,11Z)); Phosphate; Pyrophosphate; Water; cis-Vaccenoyl-CoA

Description:
Cardiolipin (CL) is an important component of the inner mitochondrial membrane where it constitutes about 20% of the total lipid composition. It is essential for the optimal function of numerous enzymes that are involved in mitochondrial energy metabolism (Wikipedia). Cardiolipin biosynthesis occurs mainly in the mitochondria, but there also exists an alternative synthesis route for CDP-diacylglycerol that takes place in the endoplasmic reticulum. This second route may supplement this pathway. All membrane-localized enzymes are coloured dark green in the image. First, dihydroxyacetone phosphate (or glycerone phosphate) from glycolysis is used by the cytosolic enzyme glycerol-3-phosphate dehydrogenase [NAD(+)] to synthesize sn-glycerol 3-phosphate. Second, the mitochondrial outer membrane enzyme glycerol-3-phosphate acyltransferase esterifies an acyl-group to the sn-1 position of sn-glycerol 3-phosphate to form 1-acyl-sn-glycerol 3-phosphate (lysophosphatidic acid or LPA). Third, the enzyme 1-acyl-sn-glycerol-3-phosphate acyltransferase converts LPA into phosphatidic acid (PA or 1,2-diacyl-sn-glycerol 3-phosphate) by esterifying an acyl-group to the sn-2 position of the glycerol backbone. PA is then transferred to the inner mitochondrial membrane to continue cardiolipin synthesis. Fourth, magnesium-dependent phosphatidate cytidylyltransferase catalyzes the conversion of PA into CDP-diacylglycerol. Fifth, CDP-diacylglycerol--glycerol-3-phosphate 3-phosphatidyltransferase synthesizes phosphatidylglycerophosphate (PGP). Sixth, phosphatidylglycerophosphatase and protein-tyrosine phosphatase dephosphorylates PGP to form phosphatidylglycerol (PG). Last, cardiolipin synthase catalyzes the synthesis of cardiolipin by transferring a phosphatidyl group from a second CDP-diacylglycerol to PG.

References:
PMID 22409430, PMID 28978773, PMID 26121959, PMID 7906398, PMID 9851916, PMID 24449268